Lactobacillus salivarius strain gul2 (Tjmoutinho/Lactobacillus): Glycerophospholipid metabolism
Organism: Ligilactobacillus salivarius
10 reactions and 9 genes.
The model file names no subsystems; reactions are grouped by the subsystem or pathway that their identifiers have in BiGG, VMH, KEGG or MetaCyc, so a group may be only a fragment of its pathway.

1. sn-Glycero-3-phosphocholine glycerophosphohydrolase, EC 3.1.4.2, 3.1.4.46
   H2O + Glycerophosphocholine => H+ + Glycerol-3-phosphate + Choline  (cytosol)
   Genes: 1624__SBML_DOT8SBML_DOT__peg_._1077 or 1624__SBML_DOT8SBML_DOT__peg_._1172

2. sn-Glycerol-3-phosphate:NADP+ 2-oxidoreductase, EC 1.1.1.94
   NADP + Glycerol-3-phosphate <=> NADPH + H+ + Glycerone-phosphate  (cytosol)
   Genes: 1624__SBML_DOT8SBML_DOT__peg_._1929 or 1624__SBML_DOT8SBML_DOT__peg_._1929

3. sn-Glycerol-3-phosphate:NAD+ 2-oxidoreductase, EC 1.1.1.8, 1.1.1.94
   NAD + Glycerol-3-phosphate <=> NADH + H+ + Glycerone-phosphate  (cytosol)
   Genes: 1624__SBML_DOT8SBML_DOT__peg_._1929 or 1624__SBML_DOT8SBML_DOT__peg_._1929

4. Acyl-CoA:glycerone-phosphate O-acyltransferase, EC 2.3.1.42
   Glycerone-phosphate + Acyl-CoA <=> CoA + Acylglycerone phosphate  (cytosol)
   Genes: 1624__SBML_DOT8SBML_DOT__peg_._1179 or 1624__SBML_DOT8SBML_DOT__peg_._1187

5. sn-Glycerol-3-phosphate:(acceptor) 2-oxidoreductase, EC 1.1.5.3, 1.1.99.5
   FAD + H+ + Glycerol-3-phosphate <=> Glycerone-phosphate + FADH2  (cytosol)
   Genes: 1624__SBML_DOT8SBML_DOT__peg_._1715

6. sn-Glycero-3-phosphoethanolamine glycerophosphohydrolase, EC 3.1.4.2, 3.1.4.46
   H2O + Glycerophosphoethanolamine <=> H+ + Glycerol-3-phosphate + Aminoethanol  (cytosol)
   Genes: 1624__SBML_DOT8SBML_DOT__peg_._1077 or 1624__SBML_DOT8SBML_DOT__peg_._1172

7. CTP:sn-glycerol-3-phosphate cytidylyltransferase, EC 2.7.7.39
   CTP + Glycerol-3-phosphate => PPi + CDPglycerol  (cytosol)

8. ethanolamine ammonia-lyase (acetaldehyde-forming), EC 4.3.1.7
   Aminoethanol <=> NH3 + Acetaldehyde  (cytosol)
   Genes: 1624__SBML_DOT8SBML_DOT__peg_._82

9. ATP:choline phosphotransferase, EC 2.7.1.32
   ATP + Choline <=> ADP + H+ + Phosphocholine  (cytosol)
   Genes: 1624__SBML_DOT8SBML_DOT__peg_._247

10. CTP:ethanolamine-phosphate cytidylyltransferase, EC 2.7.7.14
   CTP + Phosphoethanolamine <=> PPi + CDPethanolamine  (cytosol)
   Genes: 1624__SBML_DOT8SBML_DOT__peg_._66